One subsystem of Gut microbiome atlas model msp_0379, a genome-scale metabolic model of Merdimonas faecis (metagenomic species pangenome msp_0379): 10 reactions.
The model file names no subsystems; reactions are grouped by the subsystem or pathway that their identifiers have in BiGG, VMH, KEGG or MetaCyc, so a group may be only a fragment of its pathway.

- PPi + AMP + Phosphoenolpyruvate -> ATP + Phosphate + Pyruvate + H+ in the cytosol. ATP:pyruvate,orthophosphate phosphotransferase (EC 2.7.9.1), no gene assigned.
- CoA + Pyruvate -> Acetyl-CoA + Formate in the cytosol. Acetyl-CoA:formate C-acetyltransferase (EC 2.3.1.54), no gene assigned.
- NAD + L-Malate <-> NADH + CO2 + Pyruvate in the cytosol. (S)-Malate:NADP+ oxidoreductase(oxaloacetate-decarboxylating) (EC 1.1.1.38, 1.1.1.39, 1.1.1.40, 4.1.1.3), no gene assigned.
- NADP + L-Malate <-> NADPH + CO2 + Pyruvate in the cytosol. (S)-Malate:NADP+ oxidoreductase(oxaloacetate-decarboxylating) (EC 1.1.1.38, 1.1.1.39, 1.1.1.40, 4.1.1.3), no gene assigned.
- Oxaloacetate + H+ -> CO2 + Pyruvate in the cytosol. Oxaloacetate carboxy-lyase (EC 4.1.1.3), no gene assigned.
- CoA + Acetyl adenylate -> AMP + Acetyl-CoA in the cytosol. Acetyl adenylate:CoA ligase (AMP-forming) (EC 6.2.1.1), no gene assigned.
- PPi + Acetyl adenylate -> ATP + Acetate + H+ in the cytosol. Acetate:CoA ligase (AMP-forming) (EC 6.2.1.1), no gene assigned.
- H2O + (R)-S-Lactoylglutathione -> GSH + H+ + D-Lactate in the cytosol. S-(2-Hydroxyacyl)glutathione hydrolase (EC 3.1.2.6), no gene assigned.
- Phosphoenolpyruvate + NDP -> Pyruvate + NTP in the cytosol. NTP:pyruvate O2-phosphotransferase (EC 2.7.1.40), no gene assigned.
- (R)-S-Lactoylglutathione -> GSH + 2-Oxopropanal in the cytosol. (R)-S-Lactoylglutathione methylglyoxal-lyase (isomerizing) (EC 4.4.1.5), no gene assigned.

Subsystem: Pyruvate metabolism